Arginine and proline metabolism in an organism or community that the file does not name
Subsystem of SRR9274765.asm1 (Gibbons-Lab/2021_microbiome_course_data), a genome-scale metabolic model of an organism or community that the file does not name. It holds 37 reactions and 22 genes.
The model file names no subsystems; reactions are grouped by the subsystem or pathway that their identifiers have in BiGG, VMH, KEGG or MetaCyc, so a group may be only a fragment of its pathway.

1. Acetylglutamate kinase, EC 2.7.2.8
   N-Acetyl-L-glutamate + ATP → N-Acetyl-L-glutamyl 5-phosphate + ADP  (cytosol)
   Genes: k141_8_14
   Rhea 14629, 14630; KEGG R02649; MetaNetX MNXR95256

2. N-acetyl-g-glutamyl-phosphate reductase, EC 1.2.1.38
   N-Acetyl-L-glutamate 5-semialdehyde + NADP+ + Phosphate ⇌ N-Acetyl-L-glutamyl 5-phosphate + H+ + NADPH  (cytosol)
   Genes: k141_150_13
   Rhea 21588, 21589; KEGG R03443; MetaNetX MNXR95530

3. Acetylornithine transaminase, EC 2.6.1.11
   N2-Acetyl-L-ornithine + 2-Oxoglutarate ⇌ N-Acetyl-L-glutamate 5-semialdehyde + L-Glutamate  (cytosol)
   Genes: k141_150_14 or k141_67_47
   Rhea 18049, 18050; KEGG R02283; MetaNetX MNXR95388

4. Glutamate 5-kinase, EC 2.7.2.11
   ATP + L-Glutamate → ADP + L-Glutamate 5-phosphate  (cytosol)
   Genes: k141_54_15 or k141_54_16
   Rhea 14877, 14878; KEGG R00239; MetaNetX MNXR100277

5. Glutamate-5-semialdehyde dehydrogenase, EC 1.2.1.41
   L-Glutamate 5-phosphate + H+ + NADPH → L-Glutamate 5-semialdehyde + NADP+ + Phosphate  (cytosol)
   Genes: k141_54_16
   Rhea 19541, 19542; KEGG R03313; MetaNetX MNXR99896

6. L-glutamate 5-semialdehyde dehydratase (spontaneous)
   L-Glutamate 5-semialdehyde → 1-Pyrroline-5-carboxylate + H2O + H+  (cytosol)
   Genes: none (spontaneous)
   Rhea 28234, 28235; KEGG R03314; MetaNetX MNXR99897

7. 1-pyrroline-5-carboxylate dehydrogenase, EC 1.2.1.88, 1.5.1.12
   1-Pyrroline-5-carboxylate + 2 H2O + NAD+ → L-Glutamate + H+ + NADH  (cytosol)
   Genes: k141_144_32
   Rhea 16417, 16418; KEGG R00707; MetaNetX MNXR102301

8. Ornithine transaminase, EC 2.6.1.13
   2-Oxoglutarate + Ornithine ⇌ L-Glutamate 5-semialdehyde + L-Glutamate  (cytosol)
   Genes: k141_150_14 or k141_67_47
   Rhea 25160, 25161; KEGG R00667; MetaNetX MNXR102220

9. Pyrroline-5-carboxylate reductase, EC 1.5.1.2
   1-Pyrroline-5-carboxylate + 2 H+ + NADPH → NADP+ + L-Proline  (cytosol)
   Genes: k141_150_15
   Rhea 14109, 14110; KEGG R01251; MetaNetX MNXR102302

10. Proline dehydrogenase, EC 1.5.-.-, 1.5.99.8
   FAD + L-Proline → 1-Pyrroline-5-carboxylate + FADH2 + H+  (cytosol)
   Genes: k141_144_32
   Rhea 26124, 26125; KEGG R10507; MetaNetX MNXR103187

11. Pyrroline-5-carboxylate reductase(nadh), EC 1.5.1.2, 1.5.99.8
   1-Pyrroline-5-carboxylate + 2 H+ + NADH → NAD+ + L-Proline  (cytosol)
   Genes: k141_150_15
   Rhea 14105, 14106; KEGG R01248; MetaNetX MNXR102303

12. Proline dehydrogenase (q8)
   L-Proline + Ubiquinone-8 → 1-Pyrroline-5-carboxylate + H+ + Ubiquinol-8  (cytosol)
   Genes: k141_144_32

13. Glutamate 5 semialdehyde dehydrogenase, EC 1.2.1.41
   L-Glutamate 5-phosphate + H+ + NADH → L-Glutamate 5-semialdehyde + NAD+ + Phosphate  (cytosol)
   Genes: k141_54_16
   MetaNetX MNXR99898

14. Aminopeptidase (pro-gly)
   H2O + L-Prolinylglycine → Glycine + L-Proline  (cytosol)
   Genes: k141_160_141 or k141_30_2
   Rhea 28799, 28800; MetaNetX MNXR95829

15. Arginine decarboxylase, EC 4.1.1.19
   L-Arginine + H+ → Agmatine + CO2  (periplasm)
   Genes: k141_8_13
   Rhea 17641, 17642; KEGG R00566; MetaNetX MNXR95940

16. Carbamoyl-phosphate synthase (glutamine-hydrolysing), EC 6.3.5.5
   2 ATP + L-Glutamine + H2O + Bicarbonate → 2 ADP + Carbamoyl phosphate + L-Glutamate + 2 H+ + Phosphate  (cytosol)
   Genes: k141_125_28 or k141_128_25 or k141_128_26 or (k141_125_28 and k141_128_25) or (k141_128_25 and k141_128_26)
   Rhea 18633, 18634; KEGG R00575; MetaNetX MNXR96485

17. Ornithine carbamoyltransferase, EC 2.1.3.3
   Carbamoyl phosphate + Ornithine ⇌ L-Citrulline + H+ + Phosphate  (cytosol)
   Genes: k141_54_17
   Rhea 19513, 19514; KEGG R01398; MetaNetX MNXR102137

18. Argininosuccinate synthase, EC 6.3.4.5
   L-Aspartate + ATP + L-Citrulline → AMP + N(omega)-(L-Arginino)succinate + H+ + Diphosphate  (cytosol)
   Genes: k141_143_17 or k141_150_12
   Rhea 10932, 10933; KEGG R01954; MetaNetX MNXR138060

19. Argininosuccinate lyase, EC 4.3.2.1
   N(omega)-(L-Arginino)succinate ⇌ L-Arginine + Fumarate  (cytosol)
   Genes: k141_143_17
   Rhea 24020, 24021; KEGG R01086; MetaNetX MNXR138059

20. Arginine decarboxylase, EC 4.1.1.19
   L-Arginine + H+ → Agmatine + CO2  (cytosol)
   Genes: k141_8_13
   Rhea 17641, 17642; KEGG R00566; MetaNetX MNXR95940

21. L Arginine pyruvate transaminase, EC 2.6.1.84
   L-Arginine + Pyruvate ⇌ 2-Oxoarginine + L-Alanine  (cytosol)
   Genes: k141_11_54
   Rhea 13833, 13834; KEGG R08197; MetaNetX MNXR96038

22. 5-methylthioribose kinase, EC 2.7.1.100
   5-Methylthio-D-ribose + ATP → 5-Methylthio-5-deoxy-D-ribose 1-phosphate + ADP + H+  (cytosol)
   Rhea 22312, 22313; KEGG R04143; MetaNetX MNXR101760

23. 5-methylthioribose-1-phosphate isomerase, EC 5.3.1.23
   5-Methylthio-5-deoxy-D-ribose 1-phosphate ⇌ 5-Methylthio-5-deoxy-D-ribulose 1-phosphate  (cytosol)
   Rhea 19989, 19990; KEGG R04420; MetaNetX MNXR101759

24. 5-Methylthio-5-deoxy-D-ribulose 1-phosphate dehydratase, EC 4.2.1.109
   5-Methylthio-5-deoxy-D-ribulose 1-phosphate → 2,3-diketo-5-methylthio-1-phosphopentane + H2O  (cytosol)
   Rhea 15549, 15550; KEGG R07392; MetaNetX MNXR125830

25. Putrescine Transaminase, EC 2.6.1.29, 2.6.1.82
   2-Oxoglutarate + Putrescine → 4-Aminobutanal + L-Glutamate  (cytosol)
   Genes: k141_15_35
   Rhea 23816, 23817; KEGG R01155; MetaNetX MNXR103337

26. Aminobutyraldehyde dehydrogenase, EC 1.2.1.-, 1.2.1.19, 1.2.1.3
   4-Aminobutanal + H2O + NAD+ → 4-Aminobutanoate + 2 H+ + NADH  (cytosol)
   Genes: k141_68_12
   Rhea 19105, 19106; KEGG R02549; MetaNetX MNXR95191

27. 4-aminobutyrate transaminase, EC 2.6.1.19
   4-Aminobutanoate + 2-Oxoglutarate → L-Glutamate + Succinic semialdehyde  (cytosol)
   Genes: k141_15_35 or k141_67_47
   Rhea 23352, 23353; KEGG R01648; MetaNetX MNXR95186

28. Succinate-semialdehyde dehydrogenase (NAD), EC 1.2.1.16, 1.2.1.24
   H2O + NAD+ + Succinic semialdehyde → 2 H+ + NADH + Succinate  (cytosol)
   Genes: k141_68_12
   Rhea 13217, 13218; KEGG R00713; MetaNetX MNXR104540

29. Succinate-semialdehyde dehydrogenase (NADP), EC 1.2.1.16, 1.2.1.79
   H2O + NADP+ + Succinic semialdehyde → 2 H+ + NADPH + Succinate  (cytosol)
   Genes: k141_144_32 or k141_68_12
   Rhea 13213, 13214; KEGG R00714; MetaNetX MNXR104541

30. L erythro 4 Hydroxyglutamate2 oxoglutarate aminotransferase, EC 2.6.1.23
   2-Oxoglutarate + L erythro 4 Hydroxyglutamate → 4 Hydroxy 2 oxoglutarate + L-Glutamate  (cytosol)
   Genes: k141_11_54 or k141_133_21 or k141_149_53
   MetaNetX MNXR97908

31. L hydroxyproline reductase  NAD, EC 1.5.1.12, 1.5.1.2
   L 1 Pyrroline 3 hydroxy 5 carboxylate + 2 H+ + NADH → Trans 4 Hydroxy L proline + NAD+  (cytosol)
   Genes: k141_150_15
   KEGG R03291; MetaNetX MNXR100698

32. L hydroxyproline reductase  NADP, EC 1.5.1.12, 1.5.1.2
   L 1 Pyrroline 3 hydroxy 5 carboxylate + 2 H+ + NADPH ⇌ Trans 4 Hydroxy L proline + NADP+  (cytosol)
   Genes: k141_150_15
   KEGG R03293; MetaNetX MNXR100699

33. Trans-4-Hydroxy-L-proline:NAD+ 5-oxidoreductase Arginine and proline metabolism EC:1.5.1.2, EC 1.5.1.12
   Trans 4 Hydroxy L proline + NAD+ ⇌ L 1 Pyrroline 3 hydroxy 5 carboxylate + 2 H+ + NADH  (cytosol)
   Genes: k141_144_32 or k141_150_15
   KEGG R03291; MetaNetX MNXR100698

34. L-1-pyrroline-3-hydroxy-5-carboxylate dehydrogenase, EC 1.2.1.88, 1.5.1.12
   L 1 Pyrroline 3 hydroxy 5 carboxylate + 2 H2O + NAD+ → L erythro 4 Hydroxyglutamate + H+ + NADH  (cytosol)
   Genes: k141_144_32
   Rhea 31155, 31156; KEGG R04444; MetaNetX MNXR102616

35. PY5CCR
   L 1 Pyrroline 3 hydroxy 5 carboxylate + NADH + 2 H+ → Trans 4 Hydroxy L proline + NAD+  (cytosol)
   Genes: k141_150_15

36. PY5CCR2
   L 1 Pyrroline 3 hydroxy 5 carboxylate + NADPH + 2 H+ → Trans 4 Hydroxy L proline + NADP+  (cytosol)
   Genes: k141_150_15

37. PY5CDHE
   L 1 Pyrroline 3 hydroxy 5 carboxylate + 2 H2O + NADP+ → L erythro 4 Hydroxyglutamate + H+ + NADPH  (cytosol)
   Genes: k141_144_32

Genes: k141_15_35, k141_67_47, k141_68_12, k141_8_14, k141_150_14, k141_150_13, k141_160_141, k141_30_2, k141_8_13, k141_143_17, k141_150_12, k141_11_54, k141_125_28, k141_128_25, k141_128_26, k141_133_21, k141_149_53, k141_54_16, k141_54_15, k141_150_15, k141_144_32, k141_54_17